Folate biosynthesis in an organism or community that the file does not name
Subsystem of bin16.mdl (vicru93/Community-scale-metabolic-modelling-in-AD), a genome-scale metabolic model of an organism or community that the file does not name. It holds 6 reactions and 5 genes.
The model file names no subsystems; reactions are grouped by the subsystem or pathway that their identifiers have in BiGG, VMH, KEGG or MetaCyc, so a group may be only a fragment of its pathway.

reaction | equation | compartment | EC | gene rule | PMID
rxn03167_c0: 2-Amino-4-hydroxy-6-(erythro-1,2,3-trihydroxypropyl) dihydropteridine triphosphate phosphohydrolase (alkaline optimum) | 3 H2O + 7,8-Dihydroneopterin 3'-triphosphate -> 3 Phosphate + 3 H+ + Dihydroneopterin | cytosol | 3.1.3.1 | bin16.fa_assembly.RAST.CDS.292 and bin16.fa_assembly.RAST.CDS.293_mRNA and bin16.fa_assembly.RAST.CDS.292_mRNA and bin16.fa_assembly.RAST.CDS.293 | -
rxn02504_c0: 2-amino-4-hydroxy-6-(D-erythro-1,2,3-trihydroxypropyl)-7,8-dihydropteridine glycolaldehyde-lyase | Dihydroneopterin -> Glycolaldehyde + 6-hydroxymethyl dihydropterin | cytosol | 4.1.2.25 | - | -
rxn02503_c0: ATP:2-amino-4-hydroxy-6-hydroxymethyl-7,8-dihydropteridine 6'-pyrophosphotransferase | ATP + 6-hydroxymethyl dihydropterin -> AMP + H+ + 2-Amino-4-hydroxy-6-hydroxymethyl-7-8-dihydropteridinediphosphate | cytosol | 2.7.6.3 | - | -
rxn02201_c0: 2-amino-4-hydroxy-6-hydroxymethyl-7,8-dihydropteridine-diphosphate:4-aminobenzoate 2-amino-4-hydroxydihydropteridine-6-methenyltransferase | ABEE + 2-Amino-4-hydroxy-6-hydroxymethyl-7-8-dihydropteridinediphosphate -> PPi + H+ + Dihydropteroate | cytosol | 2.5.1.15 | - | -
rxn01603_c0: 7,8-dihydropteroate:L-glutamate ligase (ADP-forming) | ATP + L-Glutamate + Dihydropteroate -> ADP + Phosphate + H+ + Dihydrofolate | cytosol | 6.3.2.17, 6.3.2.12 | bin16.fa_assembly.RAST.CDS.875 | -
rxn00689_c0: Tetrahydrofolate:L-glutamate gamma-ligase (ADP-forming) | ATP + L-Glutamate + Tetrahydrofolate -> ADP + Phosphate + H+ + THF-L-glutamate | cytosol | 6.3.2.17 | bin16.fa_assembly.RAST.CDS.875 | -